One subsystem of AUG25_reduced_model_CF_WT_P6_Bio141 (LewisLabUCSD/iCHO3K), a genome-scale metabolic model of an organism or community that the file does not name: 30 reactions and 36 genes.

reaction | equation | compartment | EC | gene rule | PMID
3-Hydroxy-L-kynurenine:2-oxoglutarate aminotransferase | 2-oxoglutarate + 3-hydroxy-l-kynurenine -> l-glutamate(1-) + 4-(2-amino-3-hydroxyphenyl)-2,4-dioxobutanoate | mitochondrion | 2.6.1.7 | Got2 or LOC100771752 or Kyat3 or Kyat1 | -
Spontaneous reaction | 4-(2-amino-3-hydroxyphenyl)-2,4-dioxobutanoate <-> h2o + xanthurenic acid | mitochondrion | - | - | -
Kynurenine-Oxoglutarate Transaminase | 2-oxoglutarate + 3-hydroxy-l-kynurenine <-> h2o + l-glutamate(1-) + xanthurenic acid | mitochondrion | - | Aadat | -
Kynurenine-Oxoglutarate Transaminase | 2-oxoglutarate + l-kynurenine <-> h2o + l-glutamate(1-) + kynurenate | mitochondrion | - | Kyat3 or Kyat1 | -
4-(2-Aminophenyl)-2,4-dioxobutanoate dehydratase (mitochondrial) | 4-(2-aminophenyl)-2,4-dioxobutanoate <-> h2o + kynurenate | mitochondrion | - | - | -
acetyl-CoA C-acetyltransferase | 2 acetyl-coa <-> coenzyme a + acetoacetyl-coa | cytosol | 2.3.1.9 | LOC100760000 or LOC103163371 | -
acetyl-CoA C-acetyltransferase, mitochondrial | 2 acetyl-coa <-> coenzyme a + acetoacetyl-coa | mitochondrion | - | (Hadha and Hadhb) or Acat1 or LOC103163371 | -
3-hydroxyacyl-CoA dehydrogenase (acetoacetyl-CoA) (mitochondria) | proton + nicotinamide adenine dinucleotide - reduced + acetoacetyl-coa <-> nicotinamide adenine dinucleotide + (s)-3-hydroxybutanoyl-coa | mitochondrion | 1.1.1.35 | Hsd17b10 or Hadh or (Hadha and Hadhb) | -
3-hydroxyacyl-CoA dehydratase (3-hydroxybutanoyl-CoA) (mitochondria) | (s)-3-hydroxybutanoyl-coa <-> h2o + crotonoyl-coa | mitochondrion | 4.2.1.150, 4.2.1.17, 4.2.1.55 | Auh or (Hadha and Hadhb) or Echs1 | -
Glutaryl Coenzyme A: (Acceptor) 2, 3-Oxidoreductase (Decarboxylating) | proton + ubiquinone-10 + glutaryl coenzyme a <-> co2 + ubiquinol-10 + crotonoyl-coa | mitochondrion | - | Gcdh | -
glutaryl-CoA dehydrogenase (mitochondria) | proton + flavin adenine dinucleotide oxidized + glutaryl coenzyme a -> co2 + flavin adenine dinucleotide reduced + crotonoyl-coa | mitochondrion | 1.3.8.6, 1.3.99.7 | Gcdh | -
3-hydroxyacyl-CoA dehydrogenase (acetoacetyl-CoA) (peroxisome) | proton + nicotinamide adenine dinucleotide - reduced + acetoacetyl-coa <-> nicotinamide adenine dinucleotide + (s)-3-hydroxybutanoyl-coa | peroxisome | 1.1.1.35 | Ehhadh or Hsd17b4 | -
3-hydroxyacyl-CoA dehydratase (3-hydroxybutanoyl-CoA) (perioxisome) | (s)-3-hydroxybutanoyl-coa <-> h2o + crotonoyl-coa | peroxisome | 4.2.1.150, 4.2.1.17, 4.2.1.55 | Ehhadh or Hsd17b4 or Ech1 | -
L-Kynurenine:2-oxoglutarate aminotransferase, mitochondrial | 2-oxoglutarate + l-kynurenine -> l-glutamate(1-) + 4-(2-aminophenyl)-2,4-dioxobutanoate | mitochondrion | 2.6.1.7 | Got2 or LOC100771752 or Kyat3 or Kyat1 | -
RE1711 | nicotinamide adenine dinucleotide phosphate + 5-hydroxytryptophol <-> proton + nicotinamide adenine dinucleotide phosphate - reduced + 5-hydroxyindoleacetaldehyde | cytosol | - | - | -
5-Hydroxyindoleacetaldehyde:oxygen oxidoreductase | h2o + o2 + 5-hydroxyindoleacetaldehyde -> proton + hydrogen peroxide + 5-hydroxyindoleacetate | cytosol | 1.2.3.1 | LOC100759157 or LOC100760212 or LOC100765484 or LOC113830655 or LOC100760504 | -
5-Hydroxyindoleacetaldehyde:NAD+ oxidoreductase Tryptophan metabolism EC:1.2.1.3 | h2o + nicotinamide adenine dinucleotide + 5-hydroxyindoleacetaldehyde <-> 2 proton + nicotinamide adenine dinucleotide - reduced + 5-hydroxyindoleacetate | cytosol | 1.2.1.3 | Aldh7a1 or LOC100757658 or Aldh1b1 | -
RE1711 | nicotinamide adenine dinucleotide + 5-hydroxytryptophol <-> proton + nicotinamide adenine dinucleotide - reduced + 5-hydroxyindoleacetaldehyde | cytosol | 1.1.1.1 | LOC100767633 or LOC100773005 or LOC100756617 | -
L-Tryptophan:oxygen 2,3-oxidoreductase (decyclizing) | o2 + l-tryptophan -> l formylkynurenine c11h12n2o4 | cytosol | 1.13.11.11, 1.13.11.52 | Tdo2 or Ido2 or Ido1 | -
N-Formyl-L-kynurenine amidohydrolase | h2o + l formylkynurenine c11h12n2o4 -> proton + formate + l-kynurenine | cytosol | 3.5.1.9 | Afmid | -
kynurenine 3-monooxygenase | proton + o2 + nicotinamide adenine dinucleotide phosphate - reduced + l-kynurenine -> h2o + nicotinamide adenine dinucleotide phosphate + 3 hydroxy l kynurenine c10h12n2o4 | cytosol | 1.14.13.9 | Kmo | -
3-Hydroxy-L-kynurenine:2-oxoglutarate aminotransferase | 2-oxoglutarate + 3 hydroxy l kynurenine c10h12n2o4 -> l-glutamate(1-) + 4-(2-amino-3-hydroxyphenyl)-2,4-dioxobutanoate | cytosol | 2.6.1.7 | Aadat or Kyat1 | -
Spontaneous reaction | 4-(2-amino-3-hydroxyphenyl)-2,4-dioxobutanoate <-> h2o + xanthurenic acid | cytosol | - | - | -
Kynurenine-Oxoglutarate Transaminase | 2-oxoglutarate + 3 hydroxy l kynurenine c10h12n2o4 <-> h2o + l-glutamate(1-) + xanthurenic acid | cytosol | - | Kyat1 or Kyat3 or LOC100771752 | -
Kynurenine-Oxoglutarate Transaminase | 2-oxoglutarate + l-kynurenine <-> h2o + l-glutamate(1-) + 4-hydroxy-2-quinolinecarboxylic acid | cytosol | - | Kyat1 or Kyat3 or LOC100771752 | -
4-(2-Aminophenyl)-2,4-dioxobutanoate dehydratase | 4-(2-aminophenyl)-2,4-dioxobutanoate <-> h2o + 4-hydroxy-2-quinolinecarboxylic acid | cytosol | - | - | -
3-Hydroxy-L-kynurenine hydrolase | h2o + 3 hydroxy l kynurenine c10h12n2o4 -> l-alanine + 3 hydroxyanthranilate c7h7no3 | cytosol | 3.7.1.3 | LOC100771448 | -
3-hydroxyanthranilate 3,4-dioxygenase | o2 + 3 hydroxyanthranilate c7h7no3 -> proton + 2 amino 3 carboxymuconate semialdehyde c7h6no5 | cytosol | 1.13.11.6 | Haao | -
Quinolinate Synthase (Eukaryotic) | 2 amino 3 carboxymuconate semialdehyde c7h6no5 -> proton + h2o + quinolinic acid | cytosol | - | - | -
L-Kynurenine:2-oxoglutarate aminotransferase | 2-oxoglutarate + l-kynurenine -> l-glutamate(1-) + 4-(2-aminophenyl)-2,4-dioxobutanoate | cytosol | 2.6.1.7 | Aadat or Kyat1 | -

Genes: Haao, Aadat, Kyat1, Got2, LOC100771752, Kyat3, LOC100759157, LOC100760212, LOC100765484, LOC113830655, LOC100760504, Aldh7a1, LOC100757658, Aldh1b1, LOC100760000, LOC103163371, Hadha, Hadhb, Acat1, Auh, Echs1, Afmid, Gcdh, Hsd17b10, Hadh, Ehhadh, Hsd17b4, LOC100771448, Kmo, LOC100767633, LOC100773005, LOC100756617, Tdo2, Ido2, Ido1, Ech1

Subsystem: TRYPTOPHAN METABOLISM